De Novo Triacylglycerol Biosynthesis TG(18:0/22:5(4Z,7Z,10Z,13Z,16Z)/22:6(4Z,7Z,10Z,13Z,16Z,19Z)) (SMP0090105, PW091125)

Organism: Rattus norvegicus
Category: Metabolic

Reactions and transport
1. NADH + Dihydroxyacetone phosphate + Hydrogen Ion => NAD + Glycerol 3-phosphate; catalyst: Glycerol-3-phosphate dehydrogenase [NAD(+)], cytoplasmic (Gpd1l)
2. Stearoyl-CoA + Glycerol 3-phosphate => Coenzyme A + LPA(18:0/0:0); catalyst: Glycerol-3-phosphate acyltransferase 2, mitochondrial (Gpat2)
3. Transport: LPA(18:0/0:0) [Mitochondrial Outer Membrane] => LPA(18:0/0:0) [Endoplasmic Reticulum Membrane]
4. Osbondoyl-CoA + LPA(18:0/0:0) => Coenzyme A + PA(18:0/22:5(4Z,7Z,10Z,13Z,16Z)); catalyst: 1-acylglycerol-3-phosphate O-acyltransferase 1
5. Water + PA(18:0/22:5(4Z,7Z,10Z,13Z,16Z)) => Phosphate + DG(18:0/22:5(4Z,7Z,10Z,13Z,16Z)/0:0); catalyst: Lipin 2
6. Docosahexaenoyl-CoA + DG(18:0/22:5(4Z,7Z,10Z,13Z,16Z)/0:0) => Coenzyme A + TG(18:0/22:5(4Z,7Z,10Z,13Z,16Z)/22:6(4Z,7Z,10Z,13Z,16Z,19Z)); catalyst: Diacylglycerol O-acyltransferase (Dgat1)

Linked pathways
Glycolysis via Dihydroxyacetone phosphate

Proteins
Glycerol-3-phosphate dehydrogenase [NAD(+)] (Gpd1l, D3ZAP9); Glycerol-3-phosphate acyltransferase 2, mitochondrial (Gpat2, D3ZI76); 1-acylglycerol-3-phosphate O-acyltransferase 1; Lipin 2; Diacylglycerol O-acyltransferase 1 (Dgat1, Q9ERM3)

Metabolites
Coenzyme A; DG(18:0/22:5(4Z,7Z,10Z,13Z,16Z)/0:0); Dihydroxyacetone phosphate; Docosahexaenoyl-CoA; Glycerol 3-phosphate; Hydrogen Ion; LPA(18:0/0:0); NAD; NADH; Osbondoyl-CoA; PA(18:0/22:5(4Z,7Z,10Z,13Z,16Z)); Phosphate; Stearoyl-CoA; TG(18:0/22:5(4Z,7Z,10Z,13Z,16Z)/22:6(4Z,7Z,10Z,13Z,16Z,19Z)); Water

Summary
A triglyceride (TG, triacylglycerol, TAG, or triacylglyceride) is an ester derived from glycerol and three fatty acids. Triglycerides are the main constituents of body fat in humans and other animals, as well as vegetable fat. They are also present in the blood to enable the bidirectional transference of adipose fat and blood glucose from the liver, and are a major component of human skin oils (Wikipedia). De novo biosynthesis of triglycerides is also known as the phosphatidic acid pathway, and it is mainly associated with the liver and adipose tissue. All membrane-localized enzymes are coloured dark green in the image. First, dihydroxyacetone phosphate (or glycerone phosphate) from glycolysis is used by the cytosolic enzyme glycerol-3-phosphate dehydrogenase [NAD(+)] to synthesize sn-glycerol 3-phosphate. Second, the mitochondrial outer membrane enzyme glycerol-3-phosphate acyltransferase esterifies an acyl-group to the sn-1 position of sn-glycerol 3-phosphate to form 1-acyl-sn-glycerol 3-phosphate (lysophosphatidic acid or LPA). The next three steps are localized to the endoplasmic reticulum membrane. The enzyme 1-acyl-sn-glycerol-3-phosphate acyltransferase converts LPA into phosphatidic acid (1,2-diacyl-sn-glycerol 3-phosphate) by esterifying an acyl-group to the sn-2 position of the glycerol backbone. Next, magnesium-dependent phosphatidate phosphatase catalyzes the conversion of phosphatidic acid into diacylglycerol. Last, the enzyme diacylglycerol O-acyltransferase synthesizes triacylglycerol from diacylglycerol and a fatty acyl-CoA.